One subsystem of Bacteroides_massiliensis_B846dnLKV334 (opencobra/cobratoolbox), a genome-scale metabolic model of Phocaeicola massiliensis: 12 reactions and 13 genes.

1. adenylsuccinate lyase, EC 4.3.2.2
   N6-(1,2-Dicarboxyethyl)-AMP <=> AMP + Fumarate  (cytosol)
   Genes: 1121098.3.peg.3078

2. adenylosuccinate lyase, EC 4.3.2.2
   (S)-2-[5-Amino-1-(5-phospho-D-ribosyl)imidazole-4-carboxamido]succinate <=> Fumarate + 5-Amino-1-(5-Phospho-D-ribosyl)imidazole-4-carboxamide  (cytosol)
   Genes: 1121098.3.peg.3078

3. phosphoribosylaminoimidazolecarboxamide formyltransferase, EC 2.1.2.3
   5-Amino-1-(5-Phospho-D-ribosyl)imidazole-4-carboxamide + 10-Formyltetrahydrofolate <=> 5-Formamido-1-(5-phospho-D-ribosyl)imidazole-4-carboxamide + 5,6,7,8-Tetrahydrofolate  (cytosol)
   Genes: 1121098.3.peg.3159 or 1121098.3.peg.3255

4. IMP cyclohydrolase, EC 2.1.2.3, 3.5.4.10
   H2O + IMP <=> 5-Formamido-1-(5-phospho-D-ribosyl)imidazole-4-carboxamide  (cytosol)
   Genes: 1121098.3.peg.3159 or 1121098.3.peg.3255

5. glutamine phosphoribosyldiphosphate amidotransferase, EC 2.4.2.14
   H2O + L-glutamine + 5-Phospho-alpha-D-ribose 1-diphosphate => L-glutamate(1-) + Diphosphate + 5-Phospho-beta-D-ribosylamine  (cytosol)
   Genes: 1121098.3.peg.1850 or 1121098.3.peg.708

6. phosphoribosylglycinamide synthetase
   ATP + Glycine + 5-Phospho-beta-D-ribosylamine => H+ + ADP + phosphate + N1-(5-Phospho-D-ribosyl)glycinamide  (cytosol)
   Genes: 1121098.3.peg.3804

7. phosphoribosylglycinamide formyltransferase, irreversible
   10-Formyltetrahydrofolate + N1-(5-Phospho-D-ribosyl)glycinamide => H+ + 5,6,7,8-Tetrahydrofolate + N2-Formyl-N1-(5-phospho-D-ribosyl)glycinamide  (cytosol)
   Genes: 1121098.3.peg.3746 or 1121098.3.peg.878

8. phosphoribosylformylglycinamidine synthase, EC 6.3.5.3
   H2O + ATP + L-glutamine + N2-Formyl-N1-(5-phospho-D-ribosyl)glycinamide => H+ + L-glutamate(1-) + ADP + phosphate + 2-(Formamido)-N1-(5-phospho-D-ribosyl)acetamidine  (cytosol)
   Genes: 1121098.3.peg.226

9. phosphoribosylaminoimidazole synthase, EC 6.3.3.1
   ATP + 2-(Formamido)-N1-(5-phospho-D-ribosyl)acetamidine => 2 H+ + ADP + phosphate + 5-amino-1-(5-phospho-D-ribosyl)imidazole  (cytosol)
   Genes: 1121098.3.peg.246

10. Phosphoribosylaminoimidazole carboxylase
   ATP + 5-amino-1-(5-phospho-D-ribosyl)imidazole + Bicarbonate => H+ + ADP + phosphate + 5-amino-1-(5-phospho-D-ribosyl)imidazole-4-carboxylate  (cytosol)
   Genes: 1121098.3.peg.3298

11. phosphoribosylaminoimidazolesuccinocarboxamide synthase, EC 6.3.2.6
   ATP + 5-amino-1-(5-phospho-D-ribosyl)imidazole-4-carboxylate + L-aspartate(1-) => H+ + ADP + phosphate + (S)-2-[5-Amino-1-(5-phospho-D-ribosyl)imidazole-4-carboxamido]succinate  (cytosol)
   Genes: 1121098.3.peg.482

12. GAR transformylase-T, EC 2.1.2, 2.1.2.-
   ATP + Formate + N1-(5-Phospho-D-ribosyl)glycinamide => H+ + ADP + phosphate + N2-Formyl-N1-(5-phospho-D-ribosyl)glycinamide  (cytosol)
   Genes: g.29559.CDS.534

Genes: 1121098.3.peg.3078, 1121098.3.peg.3159, 1121098.3.peg.3255, 1121098.3.peg.3298, 1121098.3.peg.3746, 1121098.3.peg.878, g.29559.CDS.534, 1121098.3.peg.1850, 1121098.3.peg.708, 1121098.3.peg.3804, 1121098.3.peg.246, 1121098.3.peg.482, 1121098.3.peg.226

Subsystem: Purine synthesis